['LEU-DEG2-PWY'] in an organism or community that the file does not name
Subsystem of Rpom_05 (C-CoMP-STC/rpom-fba), a genome-scale metabolic model of an organism or community that the file does not name. It holds 4 reactions and 1 gene.

1. 4-Methyl-2-oxopentanoate:NAD+ oxidoreductase, EC 1.2.1.-
   4-methyl-2-oxopentanoate + CoA + NAD+ -> isovaleryl-CoA + CO2 + NADH  (cytosol)

2. 3-methylbutanoyl-CoA:(acceptor) oxidoreductase, EC 1.3.8.4
   an oxidized electron-transfer flavoprotein + isovaleryl-CoA + H+ -> 3-methylcrotonyl-CoA + a reduced electron-transfer flavoprotein  (cytosol)
   Genes: SPO2793

3. 3-Methylcrotonoyl-CoA:carbon-dioxide ligase (ADP-forming), EC 6.4.1.4
   3-methylcrotonyl-CoA + ATP + hydrogencarbonate -> 3-methylglutaconyl-CoA + ADP + H+ + phosphate  (cytosol)

4. (S)-3-Hydroxy-3-methylglutaryl-CoA hydro-lyase, EC 4.2.1.18
   3-methylglutaconyl-CoA + H2O -> (S)-3-hydroxy-3-methylglutaryl-CoA  (cytosol)